Lysine metabolism in Homo sapiens
Subsystem of blankName (saracardoso/Metabolic_Models), a genome-scale metabolic model of Homo sapiens. It holds 37 reactions and 46 genes.

1. MAR04239, EC 1.2.4.2
   2-oxoadipate + CoA + NAD+ → CO2 + glutaryl-CoA + NADH  (mitochondria)
   Genes: DLD and OGDH and DLST
   Evidence: PMID 10676873
   Rhea 30796, 30795; KEGG R01933; MetaNetX MNXR94818

2. Acyl Coenzyme A Dehydrogenase for Glutaryl Coenzyme A, Forming Trans-Delta-2-Glutaryl Coenzyme A (MAR11513)
   FAD + glutaryl-CoA → FADH2 + Trans-Delta-2-Glutaryl Coenzyme A  (mitochondria)
   Evidence: PMID 16573641, 18348873, 16111821

3. Acyl Coenzyme A Dehydrogenase for Glutaryl Coenzyme A, Forming 3-Hydroxy-Glutaryl Coenzyme A (MAR11514)
   H2O + Trans-Delta-2-Glutaryl Coenzyme A → 3-Hydroxy-Glutaryl Coenzyme A  (mitochondria)
   Evidence: PMID 16573641, 18348873, 16111821

4. Formation of 3-Hydroxy-Glutarate (MAR11515)
   H2O + 3-Hydroxy-Glutaryl Coenzyme A → CoA + H+ + 3-Hydroxy-Glutarate  (mitochondria)
   Evidence: PMID 16573641, 18348873, 16111821

5. Formation of Glutaconyl Coenzyme A (MAR11520)
   FAD + glutaryl-CoA → FADH2 + Glutaconyl Coenzyme A  (mitochondria)
   Evidence: PMID 16573641, 18348873, 16111821, 15922108 Closed in the default model.

6. Formation of Glutaconic Acid (MAR11521)
   H2O + Glutaconyl Coenzyme A → CoA + H+ + Glutaconate  (mitochondria)
   Evidence: PMID 16573641, 18348873, 16111821, 15922108 Closed in the default model.

7. MAR04596, EC 2.6.1.39
   2-oxoadipate + glutamate ⇌ AKG + L-2-aminoadipate  (cytosol)
   Genes: AADAT
   Evidence: PMID 8087205
   KEGG R01939; MetaNetX MNXR95160

8. MAR06979, EC 1.14.11.8
   AKG + N6,N6,N6-trimethyl-L-lysine + O2 → 3-hydroxy-N6,N6,N6-trimethyl-L-lysine + CO2 + succinate  (cytosol)
   Genes: TMLHE
   KEGG R03451; MetaNetX MNXR108181

9. MAR06980, EC 2.1.2.1
   3-hydroxy-N6,N6,N6-trimethyl-L-lysine + H+ → 4-trimethylammoniobutanal + glycine  (cytosol)
   Genes: SHMT2
   MetaNetX MNXR100143

10. MAR06981, EC 1.2.1.47
   4-trimethylammoniobutanal + H2O + NAD+ → gamma-butyrobetaine + 2 H+ + NADH  (cytosol)
   Genes: ALDH9A1
   KEGG R03283; MetaNetX MNXR108074

11. MAR06982, EC 1.4.11.1
   AKG + gamma-butyrobetaine + O2 → CO2 + L-carnitine + succinate  (cytosol)
   Genes: BBOX1
   KEGG R02397; MetaNetX MNXR96215 Closed in the default model.

12. MAR04599, EC 1.2.4.2
   2-oxoadipate + H+ + lipoamide → CO2 + S-glutaryldihydrolipoamide  (mitochondria)
   Genes: OGDH or DHTKD1 or OGDHL
   Evidence: PMID 10676873
   KEGG R01940; MetaNetX MNXR102246, MNXR107241

13. MAR06415, EC 2.3.1.61
   CoA + S-glutaryldihydrolipoamide → dihydrolipoamide + glutaryl-CoA  (mitochondria)
   Genes: DLST
   Evidence: PMID 9620315
   KEGG R02571; MetaNetX MNXR100213, MNXR107586

14. MAR04740, EC 1.14.17.1
   1-piperideine-6-carboxylate + H+ + H2O → 2-aminoadipate 6-semialdehyde  (cytosol)
   Evidence: PMID 3443096, 3443096, 7759508, 7759508, 9763470, 3443096, 7759508, 3443096, 9763470, 7759508, 3443096, 9763470, 7759508, 9763470, 3443096, 9763470, 7759508, 3443096, 3443096, 9763470, 7759508, 9763470, 7759508, 3443096, 9763470, 7759508, 3443096, 9763470, 7759508, 9763470
   KEGG R02317; MetaNetX MNXR95152 Closed in the default model.

15. MAR04737, EC 1.2.1.31
   2-aminoadipate 6-semialdehyde + H2O + NAD+ → 2 H+ + L-2-aminoadipate + NADH  (cytosol)
   Genes: ALDH7A1
   Evidence: PMID 2160277
   KEGG R03102; MetaNetX MNXR95158 Closed in the default model.

16. MAR08017
   H2O + lysine + O2 → 6-amino-2-oxohexanoate + H+ + H2O2 + NH3  (peroxisome)
   KEGG R00447; MetaNetX MNXR101262

17. MAR08018
   6-amino-2-oxohexanoate → delta1-piperideine-2-carboxylate + H2O  (peroxisome)
   KEGG R04175; MetaNetX MNXR95853

18. MAR08019
   delta1-piperideine-2-carboxylate + H+ + NADH → L-pipecolate + NAD+  (peroxisome)
   KEGG R02201; MetaNetX MNXR94712

19. MAR08021, EC 1.5.3.1, 1.5.3.7
   L-pipecolate + O2 → 1-piperideine-6-carboxylate + H+ + H2O2  (peroxisome)
   Genes: PIPOX
   KEGG R02204; MetaNetX MNXR101132 Closed in the default model.

20. MAR08025, EC 2.1.1.43
   [protein]-L-lysine + SAM → H+ + histone-N6-methyl-L-lysine + SAH  (nucleus)
   Genes: (KMT2C and KMT2B) or (KMT2C and KMT2D) or KMT2E or SETD1A or SUV39H1 or DOT1L or EZH2 or EZH1 or NSD2 or KMT5B or ASH1L or KMT2A or KMT5C or SETDB2 or SETD1B or SETDB1 or SETD7 or NSD3 or SUV39H2 or NSD1 or SETMAR or EHMT1 or SETD2 or KMT5A or EHMT2
   MetaNetX MNXR101259

21. MAR08026, EC 2.1.1.43
   histone-N6-methyl-L-lysine + SAM → [protein]-N6,N6-dimethyl-L-lysine + H+ + SAH  (nucleus)
   Genes: (KMT2C and KMT2B) or (KMT2C and KMT2D) or KMT2E or SETD1A or SUV39H1 or DOT1L or EZH2 or EZH1 or NSD2 or KMT5B or ASH1L or KMT2A or KMT5C or SETDB2 or SETD1B or SETDB1 or SETD7 or NSD3 or SUV39H2 or NSD1 or SETMAR or EHMT1 or SETD2 or KMT5A or EHMT2
   MetaNetX MNXR101260

22. MAR08027, EC 2.1.1.43
   [protein]-N6,N6-dimethyl-L-lysine + SAM → [protein]-N6,N6,N6-trimethyl-L-lysine + H+ + SAH  (nucleus)
   Genes: (KMT2C and KMT2B) or (KMT2C and KMT2D) or KMT2E or SETD1A or SUV39H1 or DOT1L or EZH2 or EZH1 or NSD2 or KMT5B or ASH1L or KMT2A or KMT5C or SETDB2 or SETD1B or SETDB1 or SETD7 or NSD3 or SUV39H2 or NSD1 or SETMAR or EHMT1 or SETD2 or KMT5A or EHMT2
   KEGG R04867; MetaNetX MNXR101261

23. MAR08029, EC 3.4.21.89, 3.4.-.-
   [protein]-N6,N6,N6-trimethyl-L-lysine + H2O → H+ + N6,N6,N6-trimethyl-L-lysine + [protein]  (endoplasmic reticulum)
   Genes: SPCS1 and SPCS2 and SPCS3 and SEC11A and SEC11C
   MetaNetX MNXR103039

24. Hydroxylation of 2-Oxoadipate (MAR09935), EC 1.1.1.172
   2-oxoadipate + H+ + NADH → NAD+ + 2-Hydroxyadipic Acid  (cytosol)
   Evidence: PMID 21962087 Closed in the default model.

25. Hydrolysis of Acetyl-Lysine (MAR09952), EC 3.5.1.17
   H2O + Acetyl-L-Lysine → acetate + lysine  (cytosol)
   Evidence: PMID 21962087 Closed in the default model.

26. MAR06974
   [protein] + lysine → [protein]-L-lysine + H2O  (cytosol)

27. MAR06975, EC 2.1.1.43
   [protein]-L-lysine + SAM → [protein]-N6-methyl-L-lysine + H+ + SAH  (cytosol)
   Genes: (KMT2C and KMT2B) or (KMT2C and KMT2D) or KMT2E or SETD1A or SUV39H1 or DOT1L or NSD2 or KMT5B or ASH1L or KMT2A or KMT5C or SETDB2 or SETD1B or SETDB1 or SETD7 or NSD3 or SUV39H2 or NSD1 or SETMAR or EHMT1 or SETD2 or KMT5A or SMYD3 or EHMT2
   KEGG R03875; MetaNetX MNXR108494

28. MAR06976, EC 2.1.1.43
   [protein]-N6-methyl-L-lysine + SAM → [protein]-N6,N6-dimethyl-L-lysine + H+ + SAH  (cytosol)
   Genes: (KMT2C and KMT2B) or (KMT2C and KMT2D) or KMT2E or SETD1A or SUV39H1 or DOT1L or NSD2 or KMT5B or ASH1L or KMT2A or KMT5C or SETDB2 or SETD1B or SETDB1 or SETD7 or NSD3 or SUV39H2 or NSD1 or SETMAR or EHMT1 or SETD2 or KMT5A or SMYD3 or EHMT2
   KEGG R04866; MetaNetX MNXR109175

29. MAR06977, EC 2.1.1.43
   [protein]-N6,N6-dimethyl-L-lysine + SAM → [protein]-N6,N6,N6-trimethyl-L-lysine + H+ + SAH  (cytosol)
   Genes: (KMT2C and KMT2B) or (KMT2C and KMT2D) or KMT2E or SETD1A or SUV39H1 or DOT1L or NSD2 or KMT5B or ASH1L or KMT2A or KMT5C or SETDB2 or SETD1B or SETDB1 or SETD7 or NSD3 or SUV39H2 or NSD1 or SETMAR or EHMT1 or SETD2 or KMT5A or SMYD3 or EHMT2
   KEGG R04867; MetaNetX MNXR109176

30. MAR06978, EC 3.4.21.89, 3.4.-.-
   [protein]-N6,N6,N6-trimethyl-L-lysine + H2O → [protein] + H+ + N6,N6,N6-trimethyl-L-lysine  (cytosol)
   Genes: SPCS1 and SPCS2 and SPCS3 and SEC11A and SEC11C
   KEGG R04313; MetaNetX MNXR108803

31. Formation of Homocitrulline (MAR09940), EC 2.1.3.8
   carbamoyl-phosphate + lysine ⇌ H+ + Pi + Homocitrulline  (cytosol)
   Evidence: PMID 21962087

32. Acetylation of Lysine (MAR10358)
   acetyl-CoA + lysine → CoA + H+ + Acetyl-L-Lysine  (mitochondria)
   Evidence: PMID 21962087 Closed in the default model.

33. MAR04288, EC 1.5.1.8
   AKG + H+ + lysine + NADPH → H2O + NADP+ + saccharopine  (mitochondria)
   Genes: AASS
   KEGG R00716; MetaNetX MNXR104238 Closed in the default model.

34. MAR04667, EC 1.5.1.9
   H2O + NAD+ + saccharopine → 2-aminoadipate 6-semialdehyde + glutamate + H+ + NADH  (mitochondria)
   Genes: AASS or SCCPDH
   Evidence: PMID 235294, 4774398
   KEGG R02313; MetaNetX MNXR105347 Closed in the default model.

35. MAR04739, EC 1.2.1.31
   2-aminoadipate 6-semialdehyde + H2O + NAD+ → 2 H+ + L-2-aminoadipate + NADH  (mitochondria)
   Genes: ALDH7A1
   KEGG R03102; MetaNetX MNXR95158

36. MAR04597, EC 2.6.1.39
   2-oxoadipate + glutamate → AKG + L-2-aminoadipate  (mitochondria)
   Genes: AADAT
   Evidence: PMID 8087205
   KEGG R01939; MetaNetX MNXR95160 Closed in the default model.

37. MAR04668, EC 1.5.1.10
   H2O + NADP+ + saccharopine → 2-aminoadipate 6-semialdehyde + glutamate + H+ + NADPH  (mitochondria)
   Genes: AASS
   Evidence: PMID 2117549
   KEGG R02315; MetaNetX MNXR104236 Closed in the default model.

Genes: DLD, OGDH, DLST, AASS, AADAT, DHTKD1, OGDHL, SCCPDH, ALDH7A1, KMT2C, KMT2B, KMT2D, KMT2E, SETD1A, SUV39H1, DOT1L, NSD2, KMT5B, ASH1L, KMT2A, KMT5C, SETDB2, SETD1B, SETDB1, SETD7, NSD3, SUV39H2, NSD1, SETMAR, EHMT1, SETD2, KMT5A, SMYD3, EHMT2, SPCS1, SPCS2, SPCS3, SEC11A, SEC11C, TMLHE, SHMT2, ALDH9A1, BBOX1, PIPOX, EZH2, EZH1